One subsystem of 272947.5 (emmamglass/PATHGENN), a genome-scale metabolic model of Rickettsia prowazekii str. Madrid E: 3 reactions and 2 genes.
The model file names no subsystems; reactions are grouped by the subsystem or pathway that their identifiers have in BiGG, VMH, KEGG or MetaCyc, so a group may be only a fragment of its pathway.
The model names genes by KEGG entries, such as rpr:RP265. These are probably homologs, not this organism's own genes.

1. Isocitrate Dehydrogenase (Nadp+), EC 1.1.1.42
   NADP + Isocitrate → NADPH + CO2 + 2-Oxoglutarate  (cytosol)
   Genes: rpr:RP265

2. Cytosol Aminopeptidase, EC 3.4.11.1, 3.4.11.2, 3.4.11.23
   R-S-Cysteinylglycine + H2O ⇌ R-S-Alanine + Glycine  (cytosol)
   Genes: rpr:RP142

3. L-cysteinylglycine dipeptidase, EC 3.4.11.1, 3.4.11.2, 3.4.11.23
   Cys-Gly + H2O ⇌ L-Cysteine + Glycine  (cytosol)
   Genes: rpr:RP142

Genes: rpr:RP265, rpr:RP142

Subsystem: Glutathione metabolism